N-glycan degradation in Cutibacterium acnes HL092PA1
Subsystem of AGORA2 Cutibacterium acnes HL092PA1, a genome-scale metabolic model of Cutibacterium acnes HL092PA1, version 2.01. It holds 7 reactions and 7 genes.

1. Acylneuraminyl hydrolase (ANH)
   N-acetylneuraminate + GT1b ⇌ GQ1 + Water  (cytosol)
   Genes: HMPREF9584_RS04675

2. Acylneuraminyl hydrolase (ANMNLH)
   N-acetylneuraminate + D-galactosyl-N-acylsphingosine + proton ⇌ N-Acetylneuraminyl-Galactosylceramide + Water  (cytosol)
   Genes: HMPREF9584_RS04675

3. beta-D-mannoside mannohydrolase (BDMMH)
   beta-D-Mannoside + Water ⇌ D-Mannose + ROH  (cytosol)
   Genes: HMPREF9584_RS04475 or WP_002517802.1

4. D-Glucoside glucohydrolase (DGGH), EC 3.2.1.20, 3.2.1.22
   D-Glucoside + Water ⇌ D-glucose + ROH  (cytosol)
   Genes: WP_002517802.1 or HMPREF9584_RS04475

5. beta-L-galactose-1-phosphate phosphohydrolase (BGALPPH)
   D-galactopyranose 1-phosphate + Water ⇌ L-Galactose + hydrogenphosphate  (cytosol)
   Genes: WP_032496928.1

6. D-Fuconate hydro-lyase (DFHL)
   D-Fuconate ⇌ 2-Dehydro-3-deoxy-D-fuconate + Water  (cytosol)
   Genes: WP_002518528.1

7. D-Galactosyl-N-acetyl-D-galactosaminyl-(N-acetylneuraminyl)-D- galactosyl-D-glucosylceramide galactohydrolase (GAGDGGCGH)
   ganglioside GM1 + Water ⇌ N-Acetyl-D-galactosaminyl-1,4-beta-N-acetylneuraminyl-2,3-alpha-D- galactosyl-1,4-beta-D-glucosylceramide + D-Galactose  (cytosol)
   Genes: WP_002516535.1 or HMPREF9584_RS00085